212042.8 (emmamglass/PATHGENN): Fatty acid biosynthesis
Organism: Anaplasma phagocytophilum str. HZ
37 reactions and 8 genes.
The model file names no subsystems; reactions are grouped by the subsystem or pathway that their identifiers have in BiGG, VMH, KEGG or MetaCyc, so a group may be only a fragment of its pathway.
The model names genes by KEGG entries, such as tti:THITH_04725. These are probably homologs, not this organism's own genes.

reaction | equation | compartment | EC | gene rule | PMID
(3R)-3-Hydroxypalmitoyl-[acyl-carrier-protein]:NADP+ oxidoreductase | NADP + R-3-hydroxypalmitoyl-acyl-carrierprotein- + 2 H+ ⇌ NADPH + 3-oxohexadecanoyl-acp | cytosol | 1.1.1.100, 2.3.1.85, 2.3.1.86 | tti:THITH_04725 or lyb:C3943_19240 or aph:APH_0668 | -
3-oxoacyl-[acyl-carrier-protein] synthase | Myristoyl-ACP + Malonyl-acyl-carrierprotein- ⇌ CO2 + 3-oxohexadecanoyl-acp + ACP | cytosol | 2.3.1.179, 2.3.1.180, 2.3.1.41 | aph:APH_0930 | -
3-oxo-hexanoyl-[acyl-carrier protein] synthase | Malonyl-acyl-carrierprotein- + Butyryl-ACP ⇌ CO2 + 3-Oxohexanoyl-[acp] + ACP | cytosol | 2.3.1.179, 2.3.1.180, 2.3.1.41 | aph:APH_0930 | -
3-Hydroxyhexanoyl-[Acyl-Carrier Protein] Reductase | D-3-Hydroxyhexanoyl-[acp] + NADP ⇌ 3-Oxohexanoyl-[acp] + NADPH | cytosol | 1.1.1.100, 2.3.1.85, 2.3.1.86 | tti:THITH_04725 or lyb:C3943_19240 or aph:APH_0668 | -
3-oxo-decanoyl-[acyl-carrier protein] synthase | Octanoyl-ACP + Malonyl-acyl-carrierprotein- ⇌ CO2 + 3-oxodecanoyl-acp + ACP | cytosol | 2.3.1.179, 2.3.1.180, 2.3.1.41 | aph:APH_0930 | -
(3R)-3-Hydroxydecanoyl-[acyl-carrier-protein]:NADP+ oxidoreductase | (R)-3-Hydroxydecanoyl-[acyl-carrier protein] + NADP ⇌ 3-oxodecanoyl-acp + NADPH + H+ | cytosol | 1.1.1.100, 2.3.1.85, 2.3.1.86 | tti:THITH_04725 or lyb:C3943_19240 or aph:APH_0668 | -
Beta-Ketoacyl-Acp Synthetase | Dodecanoyl-ACP + Malonyl-acyl-carrierprotein- ⇌ CO2 + 3-oxotetradecanoyl-acp + ACP | cytosol | 2.3.1.179, 2.3.1.180, 2.3.1.41 | aph:APH_0930 | -
3-Oxo-Meristoyl-[Acyl-Carrier Protein] Reductase | HMA + NADP ⇌ 3-oxotetradecanoyl-acp + NADPH | cytosol | 1.1.1.100, 2.3.1.85, 2.3.1.86 | tti:THITH_04725 or lyb:C3943_19240 or aph:APH_0668 | -
3-oxo-octanoyl-[acyl-carrier protein] synthase | H+ + Hexanoyl-ACP + Malonyl-acyl-carrierprotein- ⇌ CO2 + 3-oxooctanoyl-acp + ACP | cytosol | 2.3.1.179, 2.3.1.180, 2.3.1.41 | aph:APH_0930 | -
(3R)-3-Hydroxyoctanoyl-[acyl-carrier-protein]:NADP+ oxidoreductase | (R)-3-Hydroxyoctanoyl-[acyl-carrier protein] + NADP ⇌ 3-oxooctanoyl-acp + NADPH + H+ | cytosol | 1.1.1.100, 2.3.1.85, 2.3.1.86 | tti:THITH_04725 or lyb:C3943_19240 or aph:APH_0668 | -
Acetoacetyl-[Acyl-Carrier Protein] Synthase | Acetyl-ACP + Malonyl-acyl-carrierprotein- ⇌ CO2 + Acetoacetyl-ACP + ACP | cytosol | 2.3.1.179, 2.3.1.180, 2.3.1.41 | aph:APH_0930 | -
(3R)-3-Hydroxybutanoyl-[acyl-carrier protein]:NADP+ oxidoreductase | (R)-3-Hydroxybutanoyl-[acyl-carrier protein] + NADP ⇌ Acetoacetyl-ACP + NADPH | cytosol | 1.1.1.100, 2.3.1.85, 2.3.1.86 | tti:THITH_04725 or lyb:C3943_19240 or aph:APH_0668 | -
3-oxo-dodecanoyl-[acyl-carrier protein] synthase | Decanoyl-ACP + Malonyl-acyl-carrierprotein- ⇌ CO2 + 3-oxododecanoyl-acp + ACP | cytosol | 2.3.1.179, 2.3.1.180, 2.3.1.41 | aph:APH_0930 | -
3-Oxo-Dodecanoyl-[Acyl-Carrier Protein] Reductase | D-3-Hydroxydodecanoyl-[acp] + NADP ⇌ 3-oxododecanoyl-acp + NADPH | cytosol | 1.1.1.100, 2.3.1.85, 2.3.1.86 | tti:THITH_04725 or lyb:C3943_19240 or aph:APH_0668 | -
3-Oxoacyl-[Acyl-Carrier-Protein] Synthase Homolog | H+ + hexadecanoyl-acp + Malonyl-acyl-carrierprotein- ⇌ 3-Oxostearoyl-[acp] + CO2 + ACP | cytosol | 2.3.1.-, 2.3.1.179, 2.3.1.41 | aph:APH_0930 | -
FabD | H+ + Malonyl-CoA + ACP ⇌ CoA + Malonyl-acyl-carrierprotein- | cytosol | 2.3.1.39, 2.3.1.85, 2.3.1.86 | aph:APH_0092 | -
C-acyltransferase(decarboxylating, oxoacyl- and enoyl-reducing) | Myristoyl-ACP + NAD ⇌ (2E)-Tetradecenoyl-[acp] + NADH + 2 H+ | cytosol | 1.3.1.9, 2.3.1.86 | aph:APH_1048 or aph:APH_0473 | -
Fatty-Acid Synthase | HMA ⇌ H2O + (2E)-Tetradecenoyl-[acp] | cytosol | 2.3.1.85, 2.3.1.86, 4.2.1.59 | aph:APH_1208 | -
C-acyltransferase(decarboxylating, oxoacyl- and enoyl-reducing and | NADP + Myristoyl-ACP ⇌ NADPH + 2 H+ + (2E)-Tetradecenoyl-[acp] | cytosol | 1.3.1.10, 2.3.1.85 | aph:APH_0473 | -
Fatty-Acid Synthase | (R)-3-Hydroxyoctanoyl-[acyl-carrier protein] ⇌ H2O + (2E)-Octenoyl-[acp] | cytosol | 2.3.1.85, 2.3.1.86, 4.2.1.58 | aph:APH_1208 | -
Trans Oct-2-Enoyl-[Acp] Reductase | NAD + Octanoyl-ACP ⇌ (2E)-Octenoyl-[acp] + NADH + H+ | cytosol | 1.3.1.9, 2.3.1.86 | aph:APH_1048 or aph:APH_0473 | -
Enoyl-[Acyl-Carrier-Protein] Reductase (Nadph) (N-C8:0) | NADPH + H+ + (2E)-Octenoyl-[acp] ⇌ NADP + Octanoyl-ACP | cytosol | 1.3.1.10, 1.3.1.39, 2.3.1.85 | aph:APH_0473 | -
Fatty-Acid Synthase | D-3-Hydroxyhexanoyl-[acp] ⇌ H2O + (2E)-Hexenoyl-[acp] | cytosol | 2.3.1.85, 2.3.1.86, 4.2.1.58 | aph:APH_1208 | -
Trans Hex-2-Enoyl-[Acp]-Reductase | Hexanoyl-ACP + NAD ⇌ (2E)-Hexenoyl-[acp] + NADH + H+ | cytosol | 1.3.1.9, 2.3.1.86 | aph:APH_1048 or aph:APH_0473 | -
Enoyl-[Acyl-Carrier-Protein] Reductase (Nadph) (N-C6:0) | NADPH + H+ + (2E)-Hexenoyl-[acp] ⇌ NADP + Hexanoyl-ACP | cytosol | 1.3.1.10, 1.3.1.39, 2.3.1.85 | aph:APH_0473 | -
Fatty-Acid Synthase | (R)-3-Hydroxydecanoyl-[acyl-carrier protein] ⇌ H2O + H+ + (2E)-Decenoyl-[acp] | cytosol | 2.3.1.85, 2.3.1.86, 4.2.1.58 | aph:APH_1208 | -
2enoyl-acp reductase (c10:0) | Decanoyl-ACP + NAD ⇌ (2E)-Decenoyl-[acp] + NADH + 2 H+ | cytosol | 1.3.1.9, 2.3.1.86 | aph:APH_1048 or aph:APH_0473 | -
Enoyl-[Acyl-Carrier-Protein] Reductase (Nadph) (N-C10:0) | NADPH + 2 H+ + (2E)-Decenoyl-[acp] ⇌ NADP + Decanoyl-ACP | cytosol | 1.3.1.10, 2.3.1.85 | aph:APH_0473 | -
Crotonoyl-[Acyl-Carrier-Protein] Hydratase | (R)-3-Hydroxybutanoyl-[acyl-carrier protein] ⇌ H2O + But-2-enoyl-[acyl-carrier protein] | cytosol | 4.2.1.58 | aph:APH_1208 | -
2enoyl-acp reductase (c4:0) | Butyryl-ACP + NAD ⇌ But-2-enoyl-[acyl-carrier protein] + NADH + 2 H+ | cytosol | 1.3.1.9, 2.3.1.86 | aph:APH_1048 or aph:APH_0473 | -
Enoyl-[Acyl-Carrier-Protein] Reductase (Nadph) (N-C4:0) | NADPH + 2 H+ + But-2-enoyl-[acyl-carrier protein] ⇌ NADP + Butyryl-ACP | cytosol | 1.3.1.10 | aph:APH_0473 | -
Fatty-Acid Synthase | D-3-Hydroxydodecanoyl-[acp] ⇌ H2O + (2E)-Dodecenoyl-[acp] | cytosol | 2.3.1.85, 2.3.1.86, 4.2.1.58 | aph:APH_1208 | -
Trans Dodec-2-Enoyl-[Acp] Reductase | Dodecanoyl-ACP + NAD ⇌ (2E)-Dodecenoyl-[acp] + NADH + 2 H+ | cytosol | 1.3.1.9, 2.3.1.86 | aph:APH_1048 or aph:APH_0473 | -
Enoyl-[Acyl-Carrier-Protein] Reductase (Nadph) (N-C12:0) | NADPH + 2 H+ + (2E)-Dodecenoyl-[acp] ⇌ NADP + Dodecanoyl-ACP | cytosol | 1.3.1.10, 1.3.1.39, 2.3.1.85 | aph:APH_0473 | -
Fatty-Acid Synthase | 2 H+ + R-3-hydroxypalmitoyl-acyl-carrierprotein- ⇌ H2O + (2E)-Hexadecenoyl-[acp] | cytosol | 2.3.1.85, 2.3.1.86, 4.2.1.61 | aph:APH_1208 | -
2enoyl-acp reductase (c16:0) | hexadecanoyl-acp + NAD ⇌ (2E)-Hexadecenoyl-[acp] + NADH + H+ | cytosol | 1.3.1.9, 2.3.1.86 | aph:APH_1048 or aph:APH_0473 | -
Hexadecanoyl-[Acyl-Carrier Protein:Malonyl-Coa | NADPH + H+ + (2E)-Hexadecenoyl-[acp] ⇌ NADP + hexadecanoyl-acp | cytosol | 1.3.1.10, 2.3.1.85 | aph:APH_0473 | -